One subsystem of 431947.7 (emmamglass/Bacterial_Pathogens_GENRE_Database), a genome-scale metabolic model of Porphyromonas gingivalis ATCC 33277: 14 reactions and 15 genes.
The model file names no subsystems; reactions are grouped by the subsystem or pathway that their identifiers have in BiGG, VMH, KEGG or MetaCyc, so a group may be only a fragment of its pathway.
Identifiers like pgn:PGN_1718 are KEGG genes, often of other species, which seem to stand in for this genome's matching genes.

1. Udp-2,3-Diacylglucosamine Pyrophosphatase, EC 3.6.1.54
   H2O + UDP-2,3-bis(3-hydroxytetradecanoyl)glucosamine -> 2 H+ + UMP + Lipid X  (cytosol)
   Genes: pgn:PGN_1718

2. Udp-2,3-Bis(3-Hydroxytetradecanoyl)Glucosamine:2,3-Bis-(3-Hydroxytetradecanoyl)-Alpha-D-Glucosaminyl-1-Phosphate 2,3-Bis(3-Hydroxytetradecanoyl)-Glucosaminyltransferase, EC 2.4.1.182
   UDP-2,3-bis(3-hydroxytetradecanoyl)glucosamine + Lipid X <-> Lipid A disaccharide + UDP  (cytosol)
   Genes: pgn:PGN_0206 or bacc:BRDCF_p905

3. Lipid-A 4'-Kinase, EC 2.7.1.130
   ATP + Lipid A disaccharide <-> ADP + H+ + Lipid IV(A)  (cytosol)
   Genes: pgn:PGN_0679

4. Cmp-3-Deoxy-D-Manno-Oct-2-Ulosonate:Lipid Iva 3-Deoxy-D-Manno-Oct-2-Ulosonate Transferase, EC 2.4.99.12
   Lipid IV(A) + CMP-KDO <-> KDO-lipid IV(A) + CMP + H+  (cytosol)
   Genes: pgn:PGN_0544

5. Cmp-3-Deoxy-D-Manno-Oct-2-Ulosonate:(Kdo)-Lipid Iva 3-Deoxy-D-Manno-Oct-2-Ulosonate Transferase, EC 2.4.99.13
   CMP-KDO + KDO-lipid IV(A) <-> kdo2-lipid iva + CMP + H+  (cytosol)
   Genes: pgn:PGN_0544

6. LAUROYLACYLTRAN-RXN, EC 2.3.1.-, 2.3.1.241
   kdo2-lipid iva + Dodecanoyl-ACP <-> Lauroyl-KDO2-lipid IV(A) + ACP  (cytosol)
   Genes: pgi:PG_2222

7. Endotoxin Synthesis (myristoyl transferase), EC 2.3.1.-
   kdo2-lipid a + ACP <-> Lauroyl-KDO2-lipid IV(A) + Myristoyl-ACP  (cytosol)
   Genes: btrh:F543_17070

8. (R)-3-Hydroxytetradecanoly-[Acyl-Carrier-Protein]:Udp-N-Acetyl-Glucosamine 3-O-(3-Hydroxytetradecanoyl)Transferase, EC 2.3.1.129
   UDP-N-acetylglucosamine + HMA + H+ <-> UDP-3-O-(beta-hydroxymyristoyl)-N-acetylglucosamine + ACP  (cytosol)
   Genes: pgn:PGN_2018

9. LpxC deacetylase, EC 3.5.1.108
   H2O + UDP-3-O-(beta-hydroxymyristoyl)-N-acetylglucosamine <-> UDP-3-O-(beta-hydroxymyristoyl)-D-glucosamine + Acetate  (cytosol)
   Genes: pgi:PG_0071

10. (3R)-3-Hydroxymyristoyl-[Acyl-Carrier Protein]:Udp-3-O-[(3R)-3-Hydroxymyristoyl]-Alpha-D-Glucosamine N-Acetyltransferase, EC 2.3.1.191
   UDP-2,3-bis(3-hydroxytetradecanoyl)glucosamine + ACP <-> UDP-3-O-(beta-hydroxymyristoyl)-D-glucosamine + HMA  (cytosol)
   Genes: pgn:PGN_2020

11. Atp:(Kdo)-Lipid Iva 3-Deoxy-Alpha-D-Manno-Oct-2-Ulopyranose 4-Phosphotransferase, EC 2.7.1.166
   ATP + KDO-lipid IV(A) <-> 4-O-Phospho-alpha-Kdo-(2->6)-lipid IVA + ADP + H+  (cytosol)
   Genes: pace:A6070_05095

12. 2-Dehydro-3-deoxy-D-octonate-8-phosphate, EC 2.5.1.55, 4.1.2.16
   D-Arabinose5-phosphate + H2O + Phosphoenolpyruvate -> Phosphate + 3-Deoxy-D-manno-octulosonate8-phosphate  (cytosol)
   Genes: pgn:PGN_0376

13. 3-Deoxy-Manno-Octulosonate-8-Phosphatase, EC 3.1.3.45
   3-Deoxy-D-manno-octulosonate8-phosphate + H2O -> Phosphate + KDO  (cytosol)
   Genes: pgn:PGN_0696

14. CTP:3-deoxy-D-manno-octulosonate cytidylyltransferase, EC 2.7.7.38
   KDO + CTP -> CMP-KDO + PPi + H+  (cytosol)
   Genes: pgn:PGN_1750 or lyj:FKV23_08795

Subsystem: Lipopolysaccharide biosynthesis